Benzoate degradation in Burkholderia xenovorans (strain LB400)
Subsystem of Path2Models BMID000000141567, a genome-scale metabolic model of Burkholderia xenovorans (strain LB400). It holds 36 reactions and 161 genes.
The model assigns no subsystems; reactions are grouped by the KEGG pathway of their KEGG reaction, so a group may be only a fragment of its pathway. Arrows are two-way because the pipeline did not curate directions.

- CoA + acetoacetyl-CoA(4-) ⇌ 2 acetyl-CoA(4-) in the intracellular. Acetyl-CoA:acetyl-CoA C-acetyltransferase (EC 2.3.1.16, 2.3.1.9), encoded by Bxe_A2273 or Bxe_A2335 or Bxe_A2342 or Bxe_A2763 or Bxe_A2777 or Bxe_A4255 or Bxe_B0377 or Bxe_B0739 or Bxe_C0281 or Bxe_C0332 or Bxe_C0574 or Bxe_C0915.
- CoA + 3-oxopimeloyl-CoA(5-) ⇌ acetyl-CoA(4-) + glutaryl-CoA(5-) in the intracellular. R05586 (EC 2.3.1.-), encoded by Bxe_A0826 or Bxe_A1057 or Bxe_B1353 or Bxe_C1379.
- CoA + 3-oxoadipyl-CoA(5-) ⇌ acetyl-CoA(4-) + succinyl-CoA(5-) in the intracellular. Succinyl-CoA:acetyl-CoA C-acyltransferase (EC 2.3.1.-, 2.3.1.16, 2.3.1.174), encoded by Bxe_A0469 or Bxe_A2764 or Bxe_A4036 or Bxe_B2167 or Bxe_C0597.
- H(+) + NADH(2-) + acetyl-CoA(4-) ⇌ CoA + acetaldehyde + NAD(+) in the intracellular. acetaldehyde:NAD+ oxidoreductase (CoA-acetylating) (EC 1.2.1.10), encoded by Bxe_A1151 or Bxe_A3547 or Bxe_B2326 or Bxe_C1188 or MetaCyc_GJII_8548_MONOMER or MetaCyc_GJII_5059_MONOMER or MetaCyc_GJII_5674_MONOMER or MetaCyc_GJII_7346_MONOMER or MetaCyc_GJII_22_MONOMER or MetaCyc_GJII_945_MONOMER or MetaCyc_GJII_3116_MONOMER or MetaCyc_GJII_8840_MONOMER or MetaCyc_GJII_5318_MONOMER or MetaCyc_GJII_6950_MONOMER or MetaCyc_GJII_924_MONOMER or MetaCyc_GJII_3391_MONOMER.
- pyruvate + acetaldehyde ⇌ 4-hydroxy-2-oxopentanoate in the intracellular. 4-hydroxy-2-oxopentanoate pyruvate-lyase (acetaldehyde-forming) (EC 4.1.3.39), encoded by Bxe_A1152 or Bxe_A3546 or Bxe_B2325 or Bxe_C1187 or MetaCyc_GJII_8839_MONOMER or MetaCyc_GJII_5319_MONOMER or MetaCyc_GJII_925_MONOMER or MetaCyc_GJII_3390_MONOMER.
- H2O + 2-Hydroxy-2,4-pentadienoate ⇌ 4-hydroxy-2-oxopentanoate in the intracellular. R02601 (EC 4.2.1.-, 4.2.1.80), encoded by Bxe_A1149 or Bxe_A3548 or Bxe_B2327 or Bxe_C1189 or MetaCyc_GJII_5317_MONOMER or MetaCyc_GJII_5511_MONOMER or MetaCyc_GJII_923_MONOMER or MetaCyc_GJII_3393_MONOMER or MetaCyc_GJII_8841_MONOMER.
- H(+) + NADH(2-) + benzene + dioxygen ⇌ cis-1,2-dihydrobenzene-1,2-diol + NAD(+) in the intracellular. benzene,NADH:oxygene 1,2-oxidoreductase (EC 1.14.12.3), encoded by Bxe_A3552 or Bxe_A3557 or Bxe_A3591 or Bxe_B0173 or Bxe_B0185 or Bxe_B1110 or Bxe_B1111 or Bxe_C0579 or Bxe_C0951 or Bxe_C1118 or Bxe_C1193 or Bxe_C1194.
- H(+) + NADH(2-) + maleylacetate ⇌ 3-oxoadipate + NAD(+) in the intracellular. 3-oxoadipate:NAD+ oxidoreductase (EC 1.3.1.32), encoded by Bxe_A1126.
- H(+) + maleylacetate + NADPH ⇌ NADP(+) + 3-oxoadipate in the intracellular. 3-oxoadipate:NADP+ oxidoreductase (EC 1.3.1.32), encoded by Bxe_A1126 or MetaCyc_GJII_3415_MONOMER.
- H2O + 5-oxo-4,5-dihydro-2-furylacetate ⇌ H(+) + 3-oxoadipate in the intracellular. 4-carboxymethylbut-3-en-4-olide enol-lactonohydrolase (EC 3.1.1.24), encoded by Bxe_A4238 or Bxe_B0595 or Bxe_B0646 or MetaCyc_GJII_7005_MONOMER or MetaCyc_GJII_7056_MONOMER or MetaCyc_GJII_229_MONOMER.
- 3-oxoadipate + succinyl-CoA(5-) ⇌ 3-oxoadipyl-CoA(5-) + succinate(2-) in the intracellular. Succinyl-CoA:3-oxoadipate CoA-transferase (EC 2.8.3.6), encoded by Bxe_B0643 or Bxe_B0644.
- H2O + 3,4-dihydroxybenzoate + NADP(+) ⇌ H(+) + 4-hydroxybenzoate + dioxygen + NADPH in the intracellular. 4-hydroxybenzoate,NADPH:oxygen oxidoreductase (3-hydroxylating) (EC 1.14.13.2, 1.14.13.33), encoded by Bxe_A2040 or MetaCyc_GJII_2491_MONOMER.
- H2O + 4-hydroxybenzoyl-CoA(4-) ⇌ H(+) + CoA + 4-hydroxybenzoate in the intracellular. 4-Hydroxybenzoyl-CoA hydrolase (EC 3.1.2.23), encoded by Bxe_B0277 or MetaCyc_GJII_553_MONOMER or MetaCyc_GJII_3220_MONOMER or MetaCyc_GJII_7374_MONOMER.
- diphosphate(3-) + AMP + 4-hydroxybenzoyl-CoA(4-) ⇌ CoA + 4-hydroxybenzoate + ATP in the intracellular. 4-Hydroxybenzoate:CoA ligase (AMP-forming) (EC 6.2.1.27), encoded by Bxe_B0277.
- H2O + 3,4-dihydroxybenzoate + NAD(+) ⇌ H(+) + NADH(2-) + 4-hydroxybenzoate + dioxygen in the intracellular. 4-hydroxybenzoate,NADH:oxygen oxidoreductase (3-hydroxylating) (EC 1.14.13.33), encoded by Bxe_A2040.
- NADH(2-) + CO(2) + catechol ⇌ (1R,6S)-1,6-dihydroxycyclohexa-2,4-diene-1-carboxylate + NAD(+) in the intracellular. (1R,6S)-1,6-dihydroxycyclohexa-2,4-diene-1-carboxylate:NAD+ oxidoreductase (decarboxylating) (EC 1.3.1.25), encoded by Bxe_B0912 or MetaCyc_GJII_6739_MONOMER.
- H(+) + NADH(2-) + benzoate + dioxygen ⇌ (1R,6S)-1,6-dihydroxycyclohexa-2,4-diene-1-carboxylate + NAD(+) in the intracellular. R05621 (EC 1.14.12.10), encoded by Bxe_B0913 or Bxe_B0914 or Bxe_B0915 or MetaCyc_GJII_6736_MONOMER or MetaCyc_GJII_6737_MONOMER or MetaCyc_GJII_4473_MONOMER.
- H(+) + benzoate + dioxygen + NADPH ⇌ (1R,6S)-1,6-dihydroxycyclohexa-2,4-diene-1-carboxylate + NADP(+) in the intracellular. R05622 (EC 1.14.12.10), encoded by Bxe_B0913 or Bxe_B0914 or Bxe_B0915.
- H(+) + acetoacetyl-CoA(4-) + NADPH ⇌ (S)-3-hydroxybutanoyl-CoA(4-) + NADP(+) in the intracellular. (S)-3-Hydroxybutanoyl-CoA:NADP+ oxidoreductase (EC 1.1.1.157, 1.1.1.35), encoded by Bxe_A3184 or Bxe_B0376 or Bxe_B0826 or Bxe_B2944 or Bxe_C0277 or Bxe_C0331 or Bxe_C0596 or Bxe_C0888 or Bxe_C1031 or Bxe_A1391 or Bxe_A2274 or Bxe_A4037 or Bxe_C0280.
- H2O + crotonoyl-CoA(4-) ⇌ (S)-3-hydroxybutanoyl-CoA(4-) in the intracellular. (S)-3-Hydroxybutanoyl-CoA hydro-lyase (EC 4.2.1.-, 4.2.1.116, 4.2.1.17, 4.2.1.55), encoded by Bxe_A0471 or Bxe_A3896 or Bxe_A4233 or Bxe_C0280 or MetaCyc_GJII_7941_MONOMER or MetaCyc_GJII_7975_MONOMER or MetaCyc_GJII_8439_MONOMER or MetaCyc_GJII_8576_MONOMER or MetaCyc_GJII_5740_MONOMER or MetaCyc_GJII_5747_MONOMER or MetaCyc_GJII_5755_MONOMER or MetaCyc_GJII_1741_MONOMER or MetaCyc_GJII_2455_MONOMER.
- 2-Hydroxymuconate semialdehyde + H2O + NAD(+) ⇌ H(+) + NADH(2-) + (3E)-2-oxohex-3-enedioate in the intracellular. 2-Hydroxymuconate semialdehyde:NAD+ 6-oxidoreductase (EC 1.2.1.-, 1.2.1.32, 1.2.1.85), encoded by Bxe_A1147.
- (3E)-2-oxohex-3-enedioate ⇌ (3E)-2-oxohex-3-enedioate in the intracellular. R03966 (EC 5.3.2.-, 5.3.2.6), encoded by Bxe_A2694 or Bxe_C0717.
- H(+) + (3E)-2-oxohex-3-enedioate ⇌ CO(2) + 2-Hydroxy-2,4-pentadienoate in the intracellular. 4-Oxalocrotonate carboxy-lyase (EC 4.1.1.77), encoded by Bxe_A1150 or MetaCyc_GJII_3392_MONOMER.
- H(+) + 2-(carboxylatomethyl)-5-oxo-2,5-dihydro-2-furoate(2-) ⇌ CO(2) + 5-oxo-4,5-dihydro-2-furylacetate in the intracellular. 4-Carboxymuconolactone carboxy-lyase (EC 4.1.1.44), encoded by Bxe_A2370 or Bxe_B0647 or Bxe_B0976 or Bxe_B1143 or Bxe_B1954 or Bxe_B1965 or Bxe_C0504 or MetaCyc_GJII_8223_MONOMER or MetaCyc_GJII_8252_MONOMER or MetaCyc_GJII_6660_MONOMER or MetaCyc_GJII_6671_MONOMER or MetaCyc_GJII_8158_MONOMER or MetaCyc_GJII_5679_MONOMER or MetaCyc_GJII_6675_MONOMER or MetaCyc_GJII_7004_MONOMER or MetaCyc_GJII_2158_MONOMER.
- 5-oxo-2,5-dihydro-2-furylacetate ⇌ 5-oxo-4,5-dihydro-2-furylacetate in the intracellular. 5-oxo-2,5-dihydrofuran-2-acetate delta3-delat2-isomerase (EC 5.3.3.4), encoded by Bxe_A2110 or MetaCyc_GJII_2422_MONOMER.
- 2-Hydroxymuconate semialdehyde + CO(2) ⇌ 2 H(+) + 3-Carboxy-2-hydroxymuconate semialdehyde in the intracellular. R02763 (EC 4.1.1.-), encoded by Bxe_A3551.
- H(+) + 3-Carboxy-2-hydroxymuconate semialdehyde ⇌ dioxygen + 2,3-dihydroxybenzoate in the intracellular. 2,3-Dihydroxybenzoate:oxygen 3,4-oxidoreductase (decyclizing) (EC 1.13.11.14), encoded by Bxe_A3554.
- 2 H(+) + 3-carboxy-cis,cis-muconate(3-) ⇌ 3,4-dihydroxybenzoate + dioxygen in the intracellular. Protocatechuate:oxygen 3,4-oxidoreductase (decyclizing) (EC 1.13.11.3), encoded by Bxe_B2775 or Bxe_B2776 or MetaCyc_GJII_4861_MONOMER or MetaCyc_GJII_4862_MONOMER.
- 2 H(+) + cis,cis-muconate ⇌ catechol + dioxygen in the intracellular. Catechol:oxygen 1,2-oxidoreductase(decyclizing) (EC 1.13.11.1), encoded by Bxe_A2109 or MetaCyc_GJII_2423_MONOMER or MetaCyc_GJII_3411_MONOMER.
- H(+) + trans-glutaconyl-CoA ⇌ CO(2) + crotonoyl-CoA(4-) in the intracellular. Glutaconyl-1-CoA carboxy-lyase (EC 1.3.8.6, 4.1.1.70), encoded by MetaCyc_GJII_565_MONOMER.
- (1E)-4-oxobut-1-ene-1,2,4-tricarboxylate + H2O ⇌ 2-hydroxy-4-oxobutane-1,2,4-tricarboxylate in the intracellular. R04399 (EC 4.2.1.-, 4.2.1.83), encoded by Bxe_B2314 or MetaCyc_GJII_5330_MONOMER.
- H2O + 4-Methylene-2-oxoglutarate ⇌ 4-hydroxy-4-methyl-2-oxoglutarate(2-) in the intracellular. R05078 (EC 4.2.1.-), encoded by Bxe_B2133.
- H(+) + 3-carboxy-cis,cis-muconate(3-) ⇌ 2-(carboxylatomethyl)-5-oxo-2,5-dihydro-2-furoate(2-) in the intracellular. 2-Carboxy-2,5-dihydro-5-oxofuran-2-acetate lyase (decyclizing) (EC 5.5.1.2), encoded by Bxe_B0645 or Bxe_B1906 or MetaCyc_GJII_5736_MONOMER or MetaCyc_GJII_7006_MONOMER.
- diphosphate(3-) + AMP + benzoyl-CoA ⇌ CoA + benzoate + ATP in the intracellular. benzoate:CoA ligase (AMP-forming) (EC 6.2.1.25), encoded by Bxe_A1419 or Bxe_C0896 or MetaCyc_GJII_8549_MONOMER or MetaCyc_GJII_3117_MONOMER.
- H2O + 2,3-didehydropimeloyl-CoA ⇌ 3-hydroxypimeloyl-CoA(5-) in the intracellular. R05601 (EC 4.2.1.-), encoded by Bxe_B2133.
- H(+) + cis,cis-muconate ⇌ 5-oxo-2,5-dihydro-2-furylacetate in the intracellular. 2,5-Dihydro-5-oxofuran-2-acetate lyase (decyclizing) (EC 5.5.1.1), encoded by Bxe_A2108 or MetaCyc_GJII_2424_MONOMER.